One subsystem of AGORA2 Enterococcus faecium E1634, a genome-scale metabolic model of Enterococcus faecium E1634, version 2.01: 4 reactions and 4 genes.

1. Acetoacetyl Coenzyme A:Acetate Coa-Transferase, EC 6.2.1.16
   Acetoacetate + ATP + CoA → Acetoacetyl-CoA + AMP + Diphosphate  (cytosol)
   Genes: OIW_RS08000 and unknown gene

2. 2-Oxobutanoate formate lyase, EC 2.3.1.54
   2-Oxobutanoate + CoA → Formate + Propanoyl-CoA  (cytosol)
   Genes: OIW_RS09200

3. Phosphate acetyltransferase, EC 2.3.1.8
   phosphate + Propanoyl-CoA → CoA + Propanoyl phosphate  (cytosol)
   Genes: OIW_RS13945

4. Propionate kinase, EC 2.7.2.1
   ADP + Propanoyl phosphate ⇌ ATP + Propionate  (cytosol)
   Genes: OIW_RS16050

Subsystem: Propanoate metabolism